One subsystem of 573.0 (lanl/friendlyNets), a genome-scale metabolic model of Klebsiella pneumoniae: 4 reactions and 5 genes.
The model file names no subsystems; reactions are grouped by the subsystem or pathway that their identifiers have in BiGG, VMH, KEGG or MetaCyc, so a group may be only a fragment of its pathway.

- dTDP-4-amino-4,6-dideoxy-D-galactose + Acetyl-CoA => dTDP-4-acetamido-4,6-dideoxy-D-galactose + CoA + H+ in the cytosol. dTDP-4-amino-4,6-dideoxy-D-glucose acetyltransferase (EC 2.3.1.-, 2.3.1.210), encoded by WP_004146507.1.
- dTDP-4-acetamido-4,6-dideoxy-D-galactose + Undecaprenyl-diphospho-N-acetylglucosamine-N-acetylmannosaminuronate <=> Undecaprenyl-diphospho N-acetylglucosamine-N-acetylmannosaminuronate-N-acetamido-4,6-dideoxy-D-galactose + dTDP in the cytosol. dTDP-N-4-acetamido-4,6-dideoxy-D-galactose transferase (EC 2.4.1.-, 2.4.1.325), encoded by WP_002883313.1.
- UDP-N-acetylglucosamine + Undecaprenylphosphate <=> UMP + Undecaprenyl diphospho N-acetyl-glucosamine in the cytosol. UDP-N-acetyl-D-glucosamine:undecaprenyl-phosphate N-acetyl-D-glucosamine phosphotransferase (EC 2.7.8.33), encoded by WP_002883295.1 or WP_004189572.1.
- 2-Oxoglutarate + dTDP-4-amino-4,6-dideoxy-D-galactose <=> L-Glutamate + dTDP-4-oxo-6-deoxy-D-glucose in the cytosol. dTDP-4-amino-4,6-dideoxy-D-galactose:2-oxoglutarate aminotransferase (EC 2.6.1.-, 2.6.1.33, 2.6.1.59), encoded by WP_002883310.1.

Subsystem: enterobacterial common antigen biosynthesis